1163743.3 (emmamglass/PATHGENN), a genome-scale metabolic model of Helicobacter pylori HUP-B14: subsystems with one or two reactions
The model file names no subsystems; reactions are grouped by the subsystem or pathway that their identifiers have in BiGG, VMH, KEGG or MetaCyc, so a group may be only a fragment of its pathway.
The model names genes by KEGG entries, such as dds:Ddes_2045. These are probably homologs, not this organism's own genes.

1. beta-D-Glucose 1-phosphate 1,6-phosphomutase, EC 5.4.2.6
   beta-D-Glucose 1-phosphate ⇌ beta-D-Glucose 6-phosphate  (cytosol)
   Genes: dds:Ddes_2045
2. UDP glucuronic epimerase, EC 5.1.3.6
   UDPglucuronate ⇌ UDPgalacturonate  (cytosol)
   Genes: deo:CAY53_10930
Subsystem: Starch and sucrose metabolism

1. Propionate--Coa Ligase, EC 6.2.1.1, 6.2.1.17
   CoA + ATP + Propionate → Propionyl-CoA + PPi + AMP + H+  (cytosol)
   Genes: lok:Loa_02491 or hcn:HPB14_01960
Subsystem: beta-alanine biosynthesis II

1. Succinyl-Coa:Acetoacetate Coa-Transferase, EC 2.8.3.5
   Acetoacetate + Succinyl-CoA ⇌ Succinate + Acetoacetyl-CoA  (cytosol)
   Genes: hcn:HPB14_03235 or hcn:HPB14_03230 or bfv:C628_06315
Subsystem: Synthesis and degradation of ketone bodies

1. Cmp-3-Deoxy-D-Manno-Oct-2-Ulosonate:(Kdo)2-Lipid Iva 3-Deoxy-D-Manno-Oct-2-Ulosonate Transferase [(2->8) Glycosidic Bond-Forming], EC 2.4.99.14
   CMP-KDO + kdo2-lipid iva ⇌ Kdo3-lipid IVA + CMP + H+  (cytosol)
   Genes: hhl:Halha_2401 or aace:A0U92_05830 or hcn:HPB14_04660
Subsystem: Kdo transfer to lipid IVA III (Chlamydia)

1. Glu-Trna(Gln):L-Glutamine Amido-Ligase(Adp-Forming), EC 6.3.5.7
   Glu-tRNA(Gln) + H2O + ATP + L-Glutamine ⇌ Gln-tRNA(Gln) + ADP + Phosphate + L-Glutamate + H+  (cytosol)
   Genes: hcn:HPB14_03380 or hcn:HPB14_04740 or hcn:HPB14_02510
2. Asp-tRNA(Asn):L-glutamine amido-ligase (ADP-forming), EC 6.3.5.6
   Asn-tRNA(Asn) + ADP + Phosphate + L-Glutamate + 2 H+ ⇌ Asp-tRNA(Asn) + H2O + ATP + L-Glutamine  (cytosol)
   Genes: hcn:HPB14_03380 or hcn:HPB14_04740 or hcn:HPB14_02510
Subsystem: Aminoacyl-tRNA biosynthesis

1. ATP:molybdopterin adenylyltransferase, EC 2.7.7.75
   Molybdopterin + ATP ⇌ 5'-O-{[({[(5aR,8R,9aR)-2-amino-4-oxo-6-sulfanyl-7-sulfido-3,5,5a,8,9a,10-hexahydro-4H-pyrano[3,2-g]pteridin-8-yl]methoxy}phosphinato)oxy]phosphinato}adenosine + PPi  (cytosol)
   Genes: hcn:HPB14_02675
2. Adenylyl-Molybdopterin:Molybdate Molybdate Transferase (Amp-Forming), EC 2.10.1.1
   Molybdate + 5'-O-{[({[(5aR,8R,9aR)-2-amino-4-oxo-6-sulfanyl-7-sulfido-3,5,5a,8,9a,10-hexahydro-4H-pyrano[3,2-g]pteridin-8-yl]methoxy}phosphinato)oxy]phosphinato}adenosine + H+ ⇌ Mo-molybdopterin + H2O + AMP  (cytosol)
   Genes: aai:AARI_04680 or hcn:HPB14_00825 or iva:Isova_2221
Subsystem: molybdenum cofactor biosynthesis

1. Reduced Ferredoxin:Acetylene Oxidoreductase (Atp-Hydrolysing), EC 1.18.6.1
   Ethyne + H2O + ATP + H+ + Reducedferredoxin ⇌ Ethylene + ADP + Phosphate + Oxidizedferredoxin  (cytosol)
   Genes: cfm:BJL90_12460
2. cis-3-Chloro-2-propene-1-ol:NAD+ oxidoreductase, EC 1.1.1.1
   cis-3-Chloro-2-propene-1-ol + NAD ⇌ cis-3-Chloroallyl aldehyde + NADH + H+  (cytosol)
   Genes: hya:HY04AAS1_1631
Subsystem: Chloroalkane and chloroalkene degradation

1. Hydorogen-peroxide:hydrogen-peroxide oxidoreductase, EC 1.11.1.21, 1.11.1.6
   2 3-Hydroxyanthranilate + 4 O2 → 2 O2- + Cinnavalininate + 2 H2O2 + 2 H+  (cytosol)
   Genes: hcn:HPB14_02305 or hcn:HPB14_02260
2. Indole Acetamide Hydrolase, EC 3.5.1.4
   Indole-3-acetamide + H2O → Indoleacetate + NH3  (cytosol)
   Genes: hpe:HPELS_05270
Subsystem: Tryptophan metabolism

1. ALAR, EC 5.1.1.1
   L-Alanine ⇌ D-Alanine  (cytosol)
   Genes: hcn:HPB14_04585
2. ALAALAr, EC 6.3.2.4
   ATP + 2 D-Alanine → ADP + Phosphate + H+ + Ala-Ala  (cytosol)
   Genes: hpyb:HPOKI102_03365
Subsystem: D-Alanine metabolism

1. D-Chiro-Inositol:Nad+ Oxidoreductase, EC 1.1.1.18, 1.1.1.369
   (+)-chiro-inositol + NAD ⇌ (2R,3R,4S,5S,6R)-2,3,4,5,6-pentahydroxycyclohexanone + NADH + H+  (cytosol)
   Genes: bsau:DWV08_14330
Subsystem: Inositol phosphate metabolism

1. myo-Inositol:NAD+ 2-oxidoreductase, EC 1.1.1.18
   L-Inositol + NAD ⇌ 2-Inosose + NADH + H+  (cytosol)
   Genes: bsau:DWV08_14330
2. Hexokinase, EC 2.7.1.1, 2.7.1.2
   D-Glucose + ATP ⇌ ADP + H+ + D-glucose-6-phosphate  (cytosol)
   Genes: hcn:HPB14_05155
Subsystem: Streptomycin biosynthesis

1. 4-oxalocrotonate tautomerase, EC 5.3.2.-, 5.3.2.6
   2-Hydroxymuconate ⇌ 4-Oxalocrotonate  (cytosol)
   Genes: hpy:HP0924
Subsystem: Benzoate degradation

1. 2-Hydroxy-5-Methyl-Cis,Cis-Muconate 2-Oxo-5-Methyl-Cis-Muconate Isomerase, EC 5.3.2.-
   2-Hydroxy-5-methyl-cis,cis-muconate ⇌ 2-Oxo-5-methyl-cis-muconate  (cytosol)
   Genes: hpy:HP0924
Subsystem: Xylene degradation

1. (5-Glutamyl)-peptide:amino-acid 5-glutamyltransferase, EC 2.3.2.2
   L-3-Cyanoalanine + L-Glutamate ⇌ gamma-Glutamyl-beta-cyanoalanine + H2O  (cytosol)
   Genes: hcn:HPB14_05265
2. Formamidase, EC 3.5.1.49
   Formamide + H2O → NH3 + Formate  (cytosol)
   Genes: hcn:HPB14_05875
Subsystem: Cyanoamino acid metabolism

1. L-Aspartate 1-Carboxy-Lyase (Beta-Alanine-Forming), EC 4.1.1.11, 4.1.1.15
   L-Aspartate + H+ → beta-Alanine + CO2  (cytosol)
   Genes: hcn:HPB14_00165 or hey:MWE_1561
2. Pantoate:Beta-Alanine Ligase (Amp-Forming), EC 6.3.2.1
   Pantoate + ATP + beta-Alanine → PPi + AMP + 2 H+ + PAN  (cytosol)
   Genes: hcn:HPB14_00030
Subsystem: beta-Alanine metabolism

1. Carbonic acid hydro-lyase, EC 4.2.1.1
   H+ + H2CO3 ⇌ H2O + CO2  (cytosol)
   Genes: mrm:A7982_13556 or hcn:HPB14_00020 or hcn:HPB14_05620
Subsystem: cyanate degradation

1. 1-deoxy-1-imino-D-erythrose 4-phosphate synthase, EC 2.2.1.1
   ribose-5-phosphate + Aminofructose 6-phosphate ⇌ Iminoerythrose 4-phosphate + Sedoheptulose7-phosphate  (cytosol)
   Genes: hcn:HPB14_01740
Subsystem: Biosynthesis of ansamycins

1. Transketolase, Putative, EC 2.2.1.1
   D-fructose-6-phosphate + Glyceraldehyde3-phosphate ⇌ D-Xylulose5-phosphate + D-Erythrose4-phosphate  (cytosol)
   Genes: hcn:HPB14_01740
2. Sedoheptulose 1,7-Bisphosphate D-Glyceraldehyde-3-Phosphate-Lyase, EC 4.1.2.-, 4.1.2.13
   Glycerone-phosphate + D-Erythrose4-phosphate ⇌ Sedoheptulose 1,7-bisphosphate  (cytosol)
   Genes: hpp:HPP12_0173
Subsystem: Carbon fixation in photosynthetic organisms

1. Trichloroethanol:NAD+ oxidoreductase, EC 1.1.1.1
   Chloral hydrate + NADH + H+ ⇌ Trichloroethanol + H2O + NAD  (cytosol)
   Genes: hya:HY04AAS1_1631
Subsystem: Metabolism of xenobiotics by cytochrome P450

1. Alcohol:Nad+ Oxidoreductase, EC 1.1.1.1
   (2-Naphthyl)methanol + NAD ⇌ 2-Naphthaldehyde + NADH + H+  (cytosol)
   Genes: hya:HY04AAS1_1631
2. 1-Hydroxymethylnaphthalene:Nad+ Oxidoreductase, EC 1.1.1.1
   1-Naphthalenemethanol + NAD ⇌ 1-Naphthaldehyde + NADH + H+  (cytosol)
   Genes: hya:HY04AAS1_1631
Subsystem: Naphthalene degradation

1. primary_alcohol:NAD+ oxidoreductase, EC 1.1.1.1, 1.1.1.71
   1-Alcohol + NAD ⇌ RCHO + NADH + H+  (cytosol)
   Genes: hya:HY04AAS1_1631
2. Acetyl-Coa C-Acyltransferase, Putative / 3-Ketoacyl-Coa Thiolase, Putative, EC 2.3.1.9
   2 Acetyl-CoA ⇌ CoA + Acetoacetyl-CoA  (cytosol)
   Genes: hcn:HPB14_03240
Subsystem: Fatty Acid Degradation

1. 3,4-Dihydroxyphenylglycolaldehyde Reductase, EC 1.1.1.1
   3,4-Dihydroxymandelaldehyde + NADH + H+ ⇌ 3,4-Dihydroxyphenylethyleneglycol + NAD  (cytosol)
   Genes: hya:HY04AAS1_1631
Subsystem: Tyrosine metabolism

1. Retinol Dehydrogenase, EC 1.1.1.1, 1.1.1.105
   Retinol + NAD ⇌ Retinal + NADH + H+  (cytosol)
   Genes: hya:HY04AAS1_1631
Subsystem: Retinol metabolism

1. D-Arabinose-5-Phosphate Aldose-Ketose-Isomerase, EC 5.3.1.13
   D-Ribulose5-phosphate ⇌ D-Arabinose5-phosphate  (cytosol)
   Genes: hcn:HPB14_06840
Subsystem: superpathway of (Kdo)2-lipid A biosynthesis

1. phenylacrylic acid decarboxylase, EC 4.1.1.-
   4-Coumarate + H+ → 4-Vinylphenol + CO2  (cytosol)
   Genes: hpa:HPAG1_1437
2. rxn02415, EC 4.1.1.-
   Caffeate + H+ → 3,4-Dihydroxystyrene + CO2  (cytosol)
   Genes: hpa:HPAG1_1437
Subsystem: Phenylpropanoid biosynthesis

1. S-Methyl-5'-Thioadenosine Amidohydrolase, EC 3.5.4.31
   5-Methylthioadenosine + H2O + H+ ⇌ 5'-Deoxy-5'-methylthioinosine + NH3  (cytosol)
   Genes: mig:Metig_0166
Subsystem: S-methyl-5'-thioadenosine degradation III

1. rxn07573, EC 1.1.1.-
   3-Oxostearoyl-CoA + NADPH + H+ ⇌ 3-Hydroxystearoyl-CoA + NADP  (cytosol)
   Genes: hcn:HPB14_03885 or pmx:PERMA_1399
Subsystem: Biosynthesis of unsaturated fatty acids

1. N-Acetyl-D-galactosaminyl-(N-acetylneuraminyl)-D-galactosyl-D- glucosylceramide N-acetylhexosaminohydrolase, EC 3.2.1.52
   GM2 + H2O ⇌ N-Acetyl-beta-D-galactosamine + GM3  (cytosol)
   Genes: gdj:Gdia_1396
Subsystem: Glycosphingolipid biosynthesis - ganglio series

1. Sulfatide sulfohydrolase, EC 3.1.6.1, 3.1.6.8
   Sulfatide + H2O ⇌ Cerebroside + Sulfate + H+  (cytosol)
   Genes: vir:X953_15095
Subsystem: Sphingolipid metabolism

1. Estrone 3-sulfate sulfohydrolase, EC 3.1.6.1, 3.1.6.2
   Estrone 3-sulfate + H2O → Estrone + Sulfate + H+  (cytosol)
   Genes: vir:X953_15095
Subsystem: Steroid hormone biosynthesis

1. Lycopene Beta-Cyclase, EC 5.5.1.19
   Lycopene → gamma-Carotene  (cytosol)
   Genes: ava:Ava_4521
Subsystem: Carotenoid biosynthesis

1. 4-amino-5-aminomethyl-2-methylpyrimidine aminohydrolase, EC 3.5.99.2
   NH3 + Toxopyrimidine → (4-amino-2-methylpyrimidin-5-yl)methanaminium + H2O + H+  (cytosol)
   Genes: hcn:HPB14_06115
Subsystem: base-degraded thiamine salvage

1. 4-epimerase, EC 5.1.3.2
   UDP-glucose ⇌ UDP-galactose  (cytosol)
   Genes: hcn:HPB14_05110
Subsystem: Galactose metabolism

1. Acrylamidase, EC 3.5.1.4
   Acrylamide + H2O → Acrylate + NH3  (cytosol)
   Genes: hpe:HPELS_05270
Subsystem: Styrene degradation

1. Perillyl-alcohol:NAD+ oxidoreductase, EC 1.1.1.144
   Perillyl alcohol + NAD ⇌ Perillaldehyde + NADH + H+  (cytosol)
   Genes: ag:AAC25032
Subsystem: Limonene and pinene degradation

1. O3-Acetyl-L-serine acetate-lyase (adding hydrogen sulfide), EC 2.5.1.47
   O-Acetyl-L-serine + Selenide ⇌ Selenocysteine + Acetate  (cytosol)
   Genes: hcn:HPB14_00525
Subsystem: superpathway of seleno-compound metabolism

1. Udp-N-Acetyl-D-Glucosamine:Undecaprenyl-Phosphate N-Acetyl-D-Glucosamine Phosphotransferase, EC 2.7.8.33
   UDP-N-acetylglucosamine + Undecaprenylphosphate ⇌ Undecaprenyl diphospho N-acetyl-glucosamine + UMP  (cytosol)
   Genes: hpyg:HPOKI673_00050
Subsystem: enterobacterial common antigen biosynthesis

1. Acetyl-Coa C-Acyltransferase, Putative / 3-Ketoacyl-Coa Thiolase, Putative, EC 2.3.1.16, 2.3.1.9
   Butyryl-CoA + Acetyl-CoA ⇌ 3-Oxohexanoyl-CoA + CoA  (cytosol)
   Genes: hcn:HPB14_03240
Subsystem: Fatty acid elongation

1. Benzoyl-Coa,Nadph:Oxygen Oxidoreductase (2,3-Hydroxylating), EC 1.14.12.21, 1.14.13.208
   Benzoyl-CoA + NADPH + O2 + H+ → 2,3-Dihydro-2,3-dihydroxybenzoyl-CoA + H2O + NADP  (cytosol)
   Genes: ppk:U875_06790
Subsystem: benzoyl-CoA degradation I (aerobic)

1. GALU, EC 2.7.7.9
   UTP + Glucose-1-phosphate ⇌ PPi + UDP-glucose  (cytosol)
   Genes: hcn:HPB14_03440
Subsystem: Pentose and glucuronate interconversions

1. RXN-9458.ce
   2 Fe2+ [extracellular] ⇌ 2 Fe2+ [cytosol]
Subsystem: iron reduction and absorption

1. Trans-Rxn0-239.Cp
   Nitrite [extracellular] + Nitrate [extracellular] ⇌ Nitrite [cytosol] + Nitrate [cytosol]
Subsystem: nitrate reduction I (denitrification)

1. rxn41427_c, EC 2.8.1.m
   2 Reduced-ferredoxins + 3 H+ + H2S + L-Aspartate4-semialdehyde ⇌ 2 Oxidized-ferredoxins + H2O + Homocysteine  (cytosol)
Subsystem: L-methionine biosynthesis IV (archaea)

1. Reduced Flavodoxin:Dinitrogen Oxidoreductase (Atp-Hydrolysing), EC 1.19.6.1
   6 Reduced-flavodoxins + H2O + ATP + 7 H+ + N2 ⇌ 6 Oxidized-flavodoxins + ADP + Phosphate + 2 NH3  (cytosol)
Subsystem: nitrogen fixation II (flavodoxin)

1. NITROGENASE-RXN, EC 1.18.6.1
   16 H2O + 16 ATP + N2 + 8 Reduced-ferredoxins ⇌ 16 ADP + 16 Phosphate + 2 NH3 + 6 H+ + H2 + 8 Oxidized-ferredoxins  (cytosol)
Subsystem: nitrogen fixation I (ferredoxin)

1. R09996
   2 NO ⇌ O2 + N2  (cytosol)
Subsystem: nitrite-dependent anaerobic methane oxidation

1. rxn46348_c, EC 1.3.1.101
   (2S)-2,3-bis{[(3R,7R,11R)-3,7,11,15-tetramethylhexadecyl]oxy}propyl phosphate + 8 NAD(P)+ ⇌ 2,3-Bis-O-(geranylgeranyl)glycerol 1-phosphate + 8 H+ + 8 NADH-P-OR-NOP  (cytosol)
2. rxn45744_c
   16 Oxidized-ferredoxins + (2S)-2,3-bis{[(3R,7R,11R)-3,7,11,15-tetramethylhexadecyl]oxy}propyl phosphate ⇌ 16 H+ + 2,3-Bis-O-(geranylgeranyl)glycerol 1-phosphate + 16 Reduced-ferredoxins  (cytosol)
Subsystem: archaetidylserine and archaetidylethanolamine biosynthesis

1. L-Aspartate-4-Semialdehyde Hydro-Lyase (Adding Pyruvate And Cyclizing), EC 4.2.1.52
   Pyruvate + L-Aspartate4-semialdehyde → Dihydrodipicolinate + 2 H2O + H+  (cytosol)
Subsystem: L-lysine biosynthesis I

1. rxn45616_c, EC 1.2.7.10
   Oxalate + 2 Oxidized-ferredoxins ⇌ 2 CO2 + 2 Reduced-ferredoxins  (cytosol)
Subsystem: oxalate degradation I